Butanoate metabolism in Treponema brennaborense (strain DSM 12168 / CIP 105900 / DD5/3)
Subsystem of Path2Models BMID000000140286, a genome-scale metabolic model of Treponema brennaborense (strain DSM 12168 / CIP 105900 / DD5/3). It holds 8 reactions and 14 genes.
The model assigns no subsystems; reactions are grouped by the KEGG pathway of their KEGG reaction, so a group may be only a fragment of its pathway. Arrows are two-way because the pipeline did not curate directions.

reaction | equation | compartment | EC | gene rule | PMID
Succinate:ubiquinone oxidoreductase | succinate(2-) + Ubiquinone ⇌ Ubiquinol + fumarate(2-) | intracellular | 1.3.5.1 | Trebr_0465 or Trebr_2028 | -
Glutaconyl-1-CoA carboxy-lyase | H(+) + trans-glutaconyl-CoA ⇌ CO(2) + crotonoyl-CoA(4-) | intracellular | 1.3.8.6, 4.1.1.70 | MetaCyc_GHVD_631_MONOMER | -
Butanoyl-CoA:(acceptor) 2,3-oxidoreductase | H(+) + NADH(2-) + crotonoyl-CoA(4-) ⇌ butanoyl-CoA + NAD(+) | intracellular | 1.3.1.44, 1.3.8.1, 1.3.99.2 | - | -
butanal:NADP+ oxidoreductase (CoA-acylating) | H(+) + butanoyl-CoA + NADPH ⇌ butanal + CoA + NADP(+) | intracellular | 1.2.1.10, 1.2.1.57 | - | -
R03545 | H(+) + butanal + NADPH ⇌ butan-1-ol + NADP(+) | intracellular | 1.1.1.- | - | -
pyruvate:pyruvate acetaldehydetransferase (decarboxylating) | H(+) + 2 pyruvate ⇌ CO(2) + 2-acetyllactate | intracellular | 2.2.1.6, 4.1.3.18 | Trebr_0728 or Trebr_0758 or Trebr_0811 or Trebr_1282 or MetaCyc_GHVD_1309_MONOMER or MetaCyc_GHVD_741_MONOMER or MetaCyc_GHVD_771_MONOMER or MetaCyc_GHVD_826_MONOMER | -
pyruvate:ferredoxin 2-oxidoreductase (CoA-acetylating) | H(+) + CO(2) + reduced ferredoxin + acetyl-CoA(4-) ⇌ CoA + oxidized ferredoxin + pyruvate | intracellular | 1.2.7.-, 1.2.7.1 | Trebr_0281 or Trebr_2370 | -
Acetyl-CoA:formate C-acetyltransferase | CoA + pyruvate ⇌ acetyl-CoA(4-) + formate | intracellular | 1.97.1.4, 2.3.1.54 | Trebr_0281 or MetaCyc_GHVD_281_MONOMER | -

Genes: Trebr_0728, Trebr_0758, Trebr_0811, Trebr_1282, MetaCyc_GHVD_1309_MONOMER, MetaCyc_GHVD_741_MONOMER, MetaCyc_GHVD_771_MONOMER, MetaCyc_GHVD_826_MONOMER, Trebr_0281, MetaCyc_GHVD_281_MONOMER, Trebr_2370, Trebr_0465, Trebr_2028, MetaCyc_GHVD_631_MONOMER